One subsystem of model_merged_ori (HerbertYao/algal-pcFBA), a genome-scale metabolic model of Chlamydomonas reinhardtii: 60 reactions and 26 genes.

1. CDP-diacylglycerol synthetase (18:1(11Z)/16:0)
   CTP [cytosol] + 3 H+ [cytosol] + 1-(11Z)-octadecenoyl,2-hexadecanoyl-sn-glycerol 3-phosphate [cytosol] + 4.2735 enzyme_CDPDAGS18111Z160 → CDP-1-(9Z)-octadecenoyl,2-hexadecanoyl-sn-glycerol [cytosol] + Diphosphate [cytosol] + 4.2735 enzyme_CDPDAGS18111Z160_rev
   Genes: Cre12.g489050 or Cre03.g186200

2. CDP-diacylglycerol: myo-inositol 3-phosphatidyltransferase (18:1(11Z)/16:0)
   CDP-1-(9Z)-octadecenoyl,2-hexadecanoyl-sn-glycerol [cytosol] + myo-Inositol [cytosol] + 4.2735 enzyme_CDIPT18111Z160 → CMP [cytosol] + 2 H+ [cytosol] + 1-Phosphatidyl-D-myo-inositol (1-(11Z)-octadecenoyl,2-hexadecanoyl, 18:1(11Z)/16:0) [cytosol] + 4.2735 enzyme_CDIPT18111Z160_rev
   Genes: Cre10.g419800

3. phosphatidylglycerolphosphate synthase (18:1(11Z)/16:0)
   CDP-1-(9Z)-octadecenoyl,2-hexadecanoyl-sn-glycerol [cytosol] + Glycerol 3-phosphate [cytosol] + 4.2735 enzyme_PGPS18111Z160 → CMP [cytosol] + Phosphatidylglycerophosphate (1-(11Z)-octadecenoyl,2-hexadecanoyl, 18:1(11Z)/16:0) [cytosol] + 4.2735 enzyme_PGPS18111Z160_rev
   Genes: Cre02.g095106 or Cre13.g604700 or Cre03.g162601

4. phosphatidylglycerol phosphate phosphatase (18:1(11Z)/16:0)
   H2O + Phosphatidylglycerophosphate (1-(11Z)-octadecenoyl,2-hexadecanoyl, 18:1(11Z)/16:0) → 2 H+ + Phosphatidylglycerol (1-(11Z)-octadecenoyl,2-hexadecanoyl, 18:1(11Z)/16:0) + Phosphate  (cytosol)

5. CDP-diacylglycerol synthetase (18:1(9Z)/16:0)
   CTP [cytosol] + 3 H+ [cytosol] + 1-(9Z)-octadecenoyl,2-hexadecanoyl-sn-glycerol 3-phosphate [cytosol] + 4.2735 enzyme_CDPDAGS1819Z160 → CDP-1-(11Z)-octadecenoyl,2-hexadecanoyl-sn-glycerol [cytosol] + Diphosphate [cytosol] + 4.2735 enzyme_CDPDAGS1819Z160_rev
   Genes: Cre12.g489050 or Cre03.g186200

6. CDP-diacylglycerol: myo-inositol 3-phosphatidyltransferase (18:1(9Z)/16:0)
   CDP-1-(11Z)-octadecenoyl,2-hexadecanoyl-sn-glycerol [cytosol] + myo-Inositol [cytosol] + 4.2735 enzyme_CDIPT1819Z160 → CMP [cytosol] + 2 H+ [cytosol] + 1-Phosphatidyl-D-myo-inositol (1-(9Z)-octadecenoyl,2-hexadecanoyl, 18:1(9Z)/16:0) [cytosol] + 4.2735 enzyme_CDIPT1819Z160_rev
   Genes: Cre10.g419800

7. phosphatidylglycerolphosphate synthase (18:1(9Z)/16:0)
   CDP-1-(11Z)-octadecenoyl,2-hexadecanoyl-sn-glycerol [cytosol] + Glycerol 3-phosphate [cytosol] + 4.2735 enzyme_PGPS1819Z160 → CMP [cytosol] + Phosphatidylglycerophosphate (1-(9Z)-octadecenoyl,2-hexadecanoyl, 18:1(9Z)/16:0) [cytosol] + 4.2735 enzyme_PGPS1819Z160_rev
   Genes: Cre02.g095106 or Cre13.g604700 or Cre03.g162601

8. phosphatidylglycerol phosphate phosphatase (18:1(9Z)/16:0)
   H2O + Phosphatidylglycerophosphate (1-(9Z)-octadecenoyl,2-hexadecanoyl, 18:1(9Z)/16:0) → 2 H+ + Phosphatidylglycerol (1-(9Z)-octadecenoyl,2-hexadecanoyl, 18:1(9Z)/16:0) + Phosphate  (cytosol)

9. serine decarboxylase, EC 4.1.1
   H+ [cytosol] + L-Serine [cytosol] + 4.2735 enzyme_SERDC → CO2 [cytosol] + Ethanolamine [cytosol] + 4.2735 enzyme_SERDC_rev
   Genes: Cre01.g038250

10. ethanolamine kinase, EC 2.7.1.82
   ATP [cytosol] + Ethanolamine [cytosol] + 4.2735 enzyme_ETHAK → ADP [cytosol] + Ethanolamine phosphate [cytosol] + H+ [cytosol] + 4.2735 enzyme_ETHAK_rev
   Genes: Cre06.g291600

11. CTP: phosphatidylethanolamine cytidylyltransferase, EC 2.7.7.14
   CTP [cytosol] + Ethanolamine phosphate [cytosol] + H+ [cytosol] + 4.2735 enzyme_PETHCT → CDPethanolamine [cytosol] + Diphosphate [cytosol] + 4.2735 enzyme_PETHCT_rev
   Genes: Cre12.g539000

12. CDP-ethanolamine: diacylglycerol ethanolamine phosphotransferase (18:0/18:1(9Z))
   1,2-Diacyl-sn-glycerol (1-octadecanoyl,2-(9Z)-octadecenoyl, 18:0/18:1(9Z)) [cytosol] + CDPethanolamine [cytosol] + 4.2735 enzyme_ETHAPT1801819Z → CMP [cytosol] + H+ [cytosol] + phosphatidylethanolamine (18:0/18:1(9Z)) [cytosol] + 4.2735 enzyme_ETHAPT1801819Z_rev
   Genes: Cre12.g538450

13. phospholipase A2 (18:0/18:1(9Z))
   H2O [cytosol] + phosphatidylethanolamine (18:0/18:1(9Z)) [cytosol] + 4.2735 enzyme_PLPSA21801819Z → 1-Acyl-sn-glycero-3-phosphoethanolamine (18:0) [cytosol] + H+ [cytosol] + octadecenoate (18:1(9Z)) [cytosol] + 4.2735 enzyme_PLPSA21801819Z_rev
   Genes: Cre02.g095000 or Cre10.g425100

14. 1-acylglycerophosphoethanolamine O-acyltransferase (18:0/18:1(9Z))
   1-Acyl-sn-glycero-3-phosphoethanolamine (18:0) [cytosol] + (9Z)-octadecenoyl-coa [cytosol] + 4.2735 enzyme_1AGPEAT1801819Z → CoA [cytosol] + phosphatidylethanolamine (18:0/18:1(9Z)) [cytosol] + 4.2735 enzyme_1AGPEAT1801819Z_rev
   Genes: Cre17.g707300 or Cre03.g182650 or Cre12.g537641 or Cre10.g460350 or Cre05.g248150

15. phospholipase D (18:0/18:1(9Z))
   H2O [cytosol] + phosphatidylethanolamine (18:0/18:1(9Z)) [cytosol] + 4.2735 enzyme_PLPSD1801819Z → Ethanolamine [cytosol] + H+ [cytosol] + 1-octadecanoyl,2-(9Z)-octadecenoyl-sn-glycerol 3-phosphate [cytosol] + 4.2735 enzyme_PLPSD1801819Z_rev
   Genes: Cre13.g591900

16. 1-acylglycerophosphoethanolamine O-acyltransferase (18:0/18:2(9Z,12Z))
   1-Acyl-sn-glycero-3-phosphoethanolamine (18:0) [cytosol] + linoleic coenzyme A [cytosol] + 4.2735 enzyme_1AGPEAT1801829Z12Z → CoA [cytosol] + phosphatidylethanolamine (18:0/18:2(9Z,12Z)) [cytosol] + 4.2735 enzyme_1AGPEAT1801829Z12Z_rev
   Genes: Cre17.g707300 or Cre03.g182650 or Cre12.g537641 or Cre10.g460350 or Cre05.g248150

17. phospholipase A2 (18:0/18:2(9Z,12Z))
   H2O [cytosol] + phosphatidylethanolamine (18:0/18:2(9Z,12Z)) [cytosol] + 4.2735 enzyme_PLPSA21801829Z12Z → 1-Acyl-sn-glycero-3-phosphoethanolamine (18:0) [cytosol] + H+ [cytosol] + linoleic acid (all cis C18:2) n-6 [cytosol] + 4.2735 enzyme_PLPSA21801829Z12Z_rev
   Genes: Cre02.g095000 or Cre10.g425100

18. 1-acylglycerophosphoethanolamine O-acyltransferase (18:0/18:3(5Z,12Z,15Z))
   1-Acyl-sn-glycero-3-phosphoethanolamine (18:0) [cytosol] + pinolenyl-coa [cytosol] + 4.2735 enzyme_1AGPEAT1801835Z9Z12Z → CoA [cytosol] + phosphatidylethanolamine (18:0/18:3(5Z,9Z,12Z)) [cytosol] + 4.2735 enzyme_1AGPEAT1801835Z9Z12Z_rev
   Genes: Cre17.g707300 or Cre03.g182650 or Cre12.g537641 or Cre10.g460350 or Cre05.g248150

19. phospholipase A2 (18:0/18:3(5Z,12Z,15Z))
   H2O [cytosol] + phosphatidylethanolamine (18:0/18:3(5Z,9Z,12Z)) [cytosol] + 4.2735 enzyme_PLPSA21801835Z9Z12Z → 1-Acyl-sn-glycero-3-phosphoethanolamine (18:0) [cytosol] + H+ [cytosol] + pinolenic acid (18:3(5Z,9Z,12Z)) [cytosol] + 4.2735 enzyme_PLPSA21801835Z9Z12Z_rev
   Genes: Cre02.g095000 or Cre10.g425100

20. 1-acylglycerophosphoethanolamine O-acyltransferase (18:0/18:4(5Z,9Z,12Z,15Z))
   1-Acyl-sn-glycero-3-phosphoethanolamine (18:0) [cytosol] + coniferonyl-coa [cytosol] + 4.2735 enzyme_1AGPEAT1801845Z9Z12Z15Z → CoA [cytosol] + phosphatidylethanolamine (18:0/18:4(5Z,9Z,12Z,15Z)) [cytosol] + 4.2735 enzyme_1AGPEAT1801845Z9Z12Z15Z_rev
   Genes: Cre17.g707300 or Cre03.g182650 or Cre12.g537641 or Cre10.g460350 or Cre05.g248150

21. phospholipase A2 (18:0/18:4(5Z,9Z,12Z,15Z))
   H2O [cytosol] + phosphatidylethanolamine (18:0/18:4(5Z,9Z,12Z,15Z)) [cytosol] + 4.2735 enzyme_PLPSA21801845Z9Z12Z15Z → 1-Acyl-sn-glycero-3-phosphoethanolamine (18:0) [cytosol] + coniferonic acid (18:4(5Z,9Z,12Z,15Z)) [cytosol] + 4.2735 enzyme_PLPSA21801845Z9Z12Z15Z_rev
   Genes: Cre02.g095000 or Cre10.g425100

22. lysophospholipase (18:0)
   1-Acyl-sn-glycero-3-phosphoethanolamine (18:0) [cytosol] + H2O [cytosol] + 4.2735 enzyme_LPLPS1AGPE180 → sn-Glycero-3-phosphoethanolamine [cytosol] + H+ [cytosol] + octadecanoate (n-C18:0) [cytosol] + 4.2735 enzyme_LPLPS1AGPE180_rev
   Genes: Cre06.g262400 or Cre03.g164350 or Cre10.g425100

23. glycerophosphodiester phosphodiesterase, EC 3.1.4.2, 3.1.4.46
   sn-Glycero-3-phosphoethanolamine [cytosol] + H2O [cytosol] + 4.2735 enzyme_GPDDA2 → Ethanolamine [cytosol] + Glycerol 3-phosphate [cytosol] + H+ [cytosol] + 4.2735 enzyme_GPDDA2_rev
   Genes: Cre16.g683850 or Cre16.g683900 or Cre17.g699850 or Cre03.g203600

24. phospholipase D (18:0/18:4(5Z,9Z,12Z,15Z))
   H2O [cytosol] + phosphatidylethanolamine (18:0/18:4(5Z,9Z,12Z,15Z)) [cytosol] + 4.2735 enzyme_PLPSD1801845Z9Z12Z15Z → Ethanolamine [cytosol] + H+ [cytosol] + 1-octadecanoyl,2-(5Z,9Z,12Z,15Z)-octadecatetraenoyl-sn-glycerol 3-phosphate [cytosol] + 4.2735 enzyme_PLPSD1801845Z9Z12Z15Z_rev
   Genes: Cre13.g591900

25. phospholipase D (18:0/18:3(5Z,12Z,15Z))
   H2O [cytosol] + phosphatidylethanolamine (18:0/18:3(5Z,9Z,12Z)) [cytosol] + 4.2735 enzyme_PLPSD1801835Z9Z12Z → Ethanolamine [cytosol] + H+ [cytosol] + 1-octadecanoyl,2-(5Z,9Z,12Z)-octadecatrienoyl-sn-glycerol 3-phosphate [cytosol] + 4.2735 enzyme_PLPSD1801835Z9Z12Z_rev
   Genes: Cre13.g591900

26. phospholipase D (18:0/18:2(9Z,12Z))
   H2O [cytosol] + phosphatidylethanolamine (18:0/18:2(9Z,12Z)) [cytosol] + 4.2735 enzyme_PLPSD1801829Z12Z → Ethanolamine [cytosol] + H+ [cytosol] + 1-octadecanoyl,2-(9Z,12Z)-octadecadienoyl-sn-glycerol 3-phosphate [cytosol] + 4.2735 enzyme_PLPSD1801829Z12Z_rev
   Genes: Cre13.g591900

27. CDP-ethanolamine: diacylglycerol ethanolamine phosphotransferase (18:1(11Z)/18:1(9Z))
   1,2-Diacyl-sn-glycerol (1-(11Z)-octadecenoyl,2-(9Z)-octadecenoyl, 18:1(11Z)/18:1(9Z)) [cytosol] + CDPethanolamine [cytosol] + 4.2735 enzyme_ETHAPT18111Z1819Z → CMP [cytosol] + H+ [cytosol] + phosphatidylethanolamine (18:1(11Z)/18:1(9Z)) [cytosol] + 4.2735 enzyme_ETHAPT18111Z1819Z_rev
   Genes: Cre12.g538450

28. phospholipase A2 (18:1(11Z)/18:1(9Z))
   H2O [cytosol] + phosphatidylethanolamine (18:1(11Z)/18:1(9Z)) [cytosol] + 4.2735 enzyme_PLPSA218111Z1819Z → 1-Acyl-sn-glycero-3-phosphoethanolamine (18:1(11Z)) [cytosol] + H+ [cytosol] + octadecenoate (18:1(9Z)) [cytosol] + 4.2735 enzyme_PLPSA218111Z1819Z_rev
   Genes: Cre02.g095000 or Cre10.g425100

29. 1-acylglycerophosphoethanolamine O-acyltransferase (18:1(11Z)/18:1(9Z))
   1-Acyl-sn-glycero-3-phosphoethanolamine (18:1(11Z)) [cytosol] + (9Z)-octadecenoyl-coa [cytosol] + 4.2735 enzyme_1AGPEAT18111Z1819Z → CoA [cytosol] + phosphatidylethanolamine (18:1(11Z)/18:1(9Z)) [cytosol] + 4.2735 enzyme_1AGPEAT18111Z1819Z_rev
   Genes: Cre17.g707300 or Cre03.g182650 or Cre12.g537641 or Cre10.g460350 or Cre05.g248150

30. phospholipase D (18:1(11Z)/18:1(9Z))
   H2O [cytosol] + phosphatidylethanolamine (18:1(11Z)/18:1(9Z)) [cytosol] + 4.2735 enzyme_PLPSD18111Z1819Z → Ethanolamine [cytosol] + H+ [cytosol] + 1-(11Z)-octadecenoyl,2-(9Z)-octadecenoyl-sn-glycerol 3-phosphate [cytosol] + 4.2735 enzyme_PLPSD18111Z1819Z_rev
   Genes: Cre13.g591900

31. 1-acylglycerophosphoethanolamine O-acyltransferase (18:1(11Z)/18:2(9Z,12Z))
   1-Acyl-sn-glycero-3-phosphoethanolamine (18:1(11Z)) [cytosol] + linoleic coenzyme A [cytosol] + 4.2735 enzyme_1AGPEAT18111Z1829Z12Z → CoA [cytosol] + phosphatidylethanolamine (18:1(11Z)/18:2(9Z,12Z)) [cytosol] + 4.2735 enzyme_1AGPEAT18111Z1829Z12Z_rev
   Genes: Cre17.g707300 or Cre03.g182650 or Cre12.g537641 or Cre10.g460350 or Cre05.g248150

32. phospholipase A2 (18:1(11Z)/18:2(9Z,12Z))
   H2O [cytosol] + phosphatidylethanolamine (18:1(11Z)/18:2(9Z,12Z)) [cytosol] + 4.2735 enzyme_PLPSA218111Z1829Z12Z → 1-Acyl-sn-glycero-3-phosphoethanolamine (18:1(11Z)) [cytosol] + H+ [cytosol] + linoleic acid (all cis C18:2) n-6 [cytosol] + 4.2735 enzyme_PLPSA218111Z1829Z12Z_rev
   Genes: Cre02.g095000 or Cre10.g425100

33. 1-acylglycerophosphoethanolamine O-acyltransferase (18:1(11Z)/18:3(5Z,12Z,15Z))
   1-Acyl-sn-glycero-3-phosphoethanolamine (18:1(11Z)) [cytosol] + pinolenyl-coa [cytosol] + 4.2735 enzyme_1AGPEAT18111Z1835Z9Z12Z → CoA [cytosol] + phosphatidylethanolamine (18:1(11Z)/18:3(5Z,9Z,12Z)) [cytosol] + 4.2735 enzyme_1AGPEAT18111Z1835Z9Z12Z_rev
   Genes: Cre17.g707300 or Cre03.g182650 or Cre12.g537641 or Cre10.g460350 or Cre05.g248150

34. phospholipase A2 (18:1(11Z)/18:3(5Z,12Z,15Z))
   H2O [cytosol] + phosphatidylethanolamine (18:1(11Z)/18:3(5Z,9Z,12Z)) [cytosol] + 4.2735 enzyme_PLPSA218111Z1835Z9Z12Z → 1-Acyl-sn-glycero-3-phosphoethanolamine (18:1(11Z)) [cytosol] + H+ [cytosol] + pinolenic acid (18:3(5Z,9Z,12Z)) [cytosol] + 4.2735 enzyme_PLPSA218111Z1835Z9Z12Z_rev
   Genes: Cre02.g095000 or Cre10.g425100

35. 1-acylglycerophosphoethanolamine O-acyltransferase (18:1(11Z)/18:4(5Z,9Z,12Z,15Z))
   1-Acyl-sn-glycero-3-phosphoethanolamine (18:1(11Z)) [cytosol] + coniferonyl-coa [cytosol] + 4.2735 enzyme_1AGPEAT18111Z1845Z9Z12Z15Z → CoA [cytosol] + phosphatidylethanolamine (18:1(11Z)/18:4(5Z,9Z,12Z,15Z)) [cytosol] + 4.2735 enzyme_1AGPEAT18111Z1845Z9Z12Z15Z_rev
   Genes: Cre17.g707300 or Cre03.g182650 or Cre12.g537641 or Cre10.g460350 or Cre05.g248150

36. phospholipase A2 (18:1(11Z)/18:4(5Z,9Z,12Z,15Z))
   H2O [cytosol] + phosphatidylethanolamine (18:1(11Z)/18:4(5Z,9Z,12Z,15Z)) [cytosol] + 4.2735 enzyme_PLPSA218111Z1845Z9Z12Z15Z → 1-Acyl-sn-glycero-3-phosphoethanolamine (18:1(11Z)) [cytosol] + coniferonic acid (18:4(5Z,9Z,12Z,15Z)) [cytosol] + 4.2735 enzyme_PLPSA218111Z1845Z9Z12Z15Z_rev
   Genes: Cre02.g095000 or Cre10.g425100

37. lysophospholipase (18:1(11Z))
   1-Acyl-sn-glycero-3-phosphoethanolamine (18:1(11Z)) [cytosol] + H2O [cytosol] + 4.2735 enzyme_LPLPS1AGPE18111Z → sn-Glycero-3-phosphoethanolamine [cytosol] + H+ [cytosol] + octadecenoate (18:1(11Z)) [cytosol] + 4.2735 enzyme_LPLPS1AGPE18111Z_rev
   Genes: Cre06.g262400 or Cre03.g164350 or Cre10.g425100

38. phospholipase D (18:1(11Z)/18:4(5Z,9Z,12Z,15Z))
   H2O [cytosol] + phosphatidylethanolamine (18:1(11Z)/18:4(5Z,9Z,12Z,15Z)) [cytosol] + 4.2735 enzyme_PLPSD18111Z1845Z9Z12Z15Z → Ethanolamine [cytosol] + H+ [cytosol] + 1-(11Z)-octadecenoyl,2-(5Z,9Z,12Z,15Z)-octadecatetraenoyl-sn-glycerol 3-phosphate [cytosol] + 4.2735 enzyme_PLPSD18111Z1845Z9Z12Z15Z_rev
   Genes: Cre13.g591900

39. phospholipase D (18:1(11Z)/18:3(5Z,12Z,15Z))
   H2O [cytosol] + phosphatidylethanolamine (18:1(11Z)/18:3(5Z,9Z,12Z)) [cytosol] + 4.2735 enzyme_PLPSD18111Z1835Z9Z12Z → Ethanolamine [cytosol] + H+ [cytosol] + 1-(11Z)-octadecenoyl,2-(5Z,9Z,12Z)-octadecatrienoyl-sn-glycerol 3-phosphate [cytosol] + 4.2735 enzyme_PLPSD18111Z1835Z9Z12Z_rev
   Genes: Cre13.g591900

40. phospholipase D (18:1(11Z)/18:2(9Z,12Z))
   H2O [cytosol] + phosphatidylethanolamine (18:1(11Z)/18:2(9Z,12Z)) [cytosol] + 4.2735 enzyme_PLPSD18111Z1829Z12Z → Ethanolamine [cytosol] + H+ [cytosol] + 1-(11Z)-octadecenoyl,2-(9Z,12Z)-octadecadienoyl-sn-glycerol 3-phosphate [cytosol] + 4.2735 enzyme_PLPSD18111Z1829Z12Z_rev
   Genes: Cre13.g591900

41. CDP-ethanolamine: diacylglycerol ethanolamine phosphotransferase (18:1(9Z)/18:1(9Z))
   1,2-Diacyl-sn-glycerol (1,2-di-(9Z)-octadecenoyl, 18:1(9Z)/18:1(9Z)) [cytosol] + CDPethanolamine [cytosol] + 4.2735 enzyme_ETHAPT1819Z1819Z → CMP [cytosol] + H+ [cytosol] + phosphatidylethanolamine (18:1(9Z)/18:1(9Z)) [cytosol] + 4.2735 enzyme_ETHAPT1819Z1819Z_rev
   Genes: Cre12.g538450

42. phospholipase A2 (18:1(9Z)/18:1(9Z))
   H2O [cytosol] + phosphatidylethanolamine (18:1(9Z)/18:1(9Z)) [cytosol] + 4.2735 enzyme_PLPSA21819Z1819Z → 1-Acyl-sn-glycero-3-phosphoethanolamine (18:1(9Z)) [cytosol] + H+ [cytosol] + octadecenoate (18:1(9Z)) [cytosol] + 4.2735 enzyme_PLPSA21819Z1819Z_rev
   Genes: Cre02.g095000 or Cre10.g425100

43. 1-acylglycerophosphoethanolamine O-acyltransferase (18:1(9Z)/18:1(9Z))
   1-Acyl-sn-glycero-3-phosphoethanolamine (18:1(9Z)) [cytosol] + (9Z)-octadecenoyl-coa [cytosol] + 4.2735 enzyme_1AGPEAT1819Z1819Z → CoA [cytosol] + phosphatidylethanolamine (18:1(9Z)/18:1(9Z)) [cytosol] + 4.2735 enzyme_1AGPEAT1819Z1819Z_rev
   Genes: Cre17.g707300 or Cre03.g182650 or Cre12.g537641 or Cre10.g460350 or Cre05.g248150

44. phospholipase D (18:1(9Z)/18:1(9Z))
   H2O [cytosol] + phosphatidylethanolamine (18:1(9Z)/18:1(9Z)) [cytosol] + 4.2735 enzyme_PLPSD1819Z1819Z → Ethanolamine [cytosol] + H+ [cytosol] + 1,2-di-(9Z)-octadecenoyl-sn-glycerol 3-phosphate [cytosol] + 4.2735 enzyme_PLPSD1819Z1819Z_rev
   Genes: Cre13.g591900

45. 1-acylglycerophosphoethanolamine O-acyltransferase (18:1(9Z)/18:2(9Z,12Z))
   1-Acyl-sn-glycero-3-phosphoethanolamine (18:1(9Z)) [cytosol] + linoleic coenzyme A [cytosol] + 4.2735 enzyme_1AGPEAT1819Z1829Z12Z → CoA [cytosol] + phosphatidylethanolamine (18:1(9Z)/18:2(9Z,12Z)) [cytosol] + 4.2735 enzyme_1AGPEAT1819Z1829Z12Z_rev
   Genes: Cre17.g707300 or Cre03.g182650 or Cre12.g537641 or Cre10.g460350 or Cre05.g248150

46. phospholipase A2 (18:1(9Z)/18:2(9Z,12Z))
   H2O [cytosol] + phosphatidylethanolamine (18:1(9Z)/18:2(9Z,12Z)) [cytosol] + 4.2735 enzyme_PLPSA21819Z1829Z12Z → 1-Acyl-sn-glycero-3-phosphoethanolamine (18:1(9Z)) [cytosol] + H+ [cytosol] + linoleic acid (all cis C18:2) n-6 [cytosol] + 4.2735 enzyme_PLPSA21819Z1829Z12Z_rev
   Genes: Cre02.g095000 or Cre10.g425100

47. 1-acylglycerophosphoethanolamine O-acyltransferase (18:1(9Z)/18:3(5Z,12Z,15Z))
   1-Acyl-sn-glycero-3-phosphoethanolamine (18:1(9Z)) [cytosol] + pinolenyl-coa [cytosol] + 4.2735 enzyme_1AGPEAT1819Z1835Z9Z12Z → CoA [cytosol] + phosphatidylethanolamine (18:1(9Z)/18:3(5Z,9Z,12Z)) [cytosol] + 4.2735 enzyme_1AGPEAT1819Z1835Z9Z12Z_rev
   Genes: Cre17.g707300 or Cre03.g182650 or Cre12.g537641 or Cre10.g460350 or Cre05.g248150

48. phospholipase A2 (18:1(9Z)/18:3(5Z,12Z,15Z))
   H2O [cytosol] + phosphatidylethanolamine (18:1(9Z)/18:3(5Z,9Z,12Z)) [cytosol] + 4.2735 enzyme_PLPSA21819Z1835Z9Z12Z → 1-Acyl-sn-glycero-3-phosphoethanolamine (18:1(9Z)) [cytosol] + H+ [cytosol] + pinolenic acid (18:3(5Z,9Z,12Z)) [cytosol] + 4.2735 enzyme_PLPSA21819Z1835Z9Z12Z_rev
   Genes: Cre02.g095000 or Cre10.g425100

49. 1-acylglycerophosphoethanolamine O-acyltransferase (18:1(9Z)/18:4(5Z,9Z,12Z,15Z))
   1-Acyl-sn-glycero-3-phosphoethanolamine (18:1(9Z)) [cytosol] + coniferonyl-coa [cytosol] + 4.2735 enzyme_1AGPEAT1819Z1845Z9Z12Z15Z → CoA [cytosol] + phosphatidylethanolamine (18:1(9Z)/18:4(5Z,9Z,12Z,15Z)) [cytosol] + 4.2735 enzyme_1AGPEAT1819Z1845Z9Z12Z15Z_rev
   Genes: Cre17.g707300 or Cre03.g182650 or Cre12.g537641 or Cre10.g460350 or Cre05.g248150

50. phospholipase A2 (18:1(9Z)/18:4(5Z,9Z,12Z,15Z))
   H2O [cytosol] + phosphatidylethanolamine (18:1(9Z)/18:4(5Z,9Z,12Z,15Z)) [cytosol] + 4.2735 enzyme_PLPSA21819Z1845Z9Z12Z15Z → 1-Acyl-sn-glycero-3-phosphoethanolamine (18:1(9Z)) [cytosol] + coniferonic acid (18:4(5Z,9Z,12Z,15Z)) [cytosol] + 4.2735 enzyme_PLPSA21819Z1845Z9Z12Z15Z_rev
   Genes: Cre02.g095000 or Cre10.g425100

51. lysophospholipase (18:1(9Z))
   1-Acyl-sn-glycero-3-phosphoethanolamine (18:1(9Z)) [cytosol] + H2O [cytosol] + 4.2735 enzyme_LPLPS1AGPE1819Z → sn-Glycero-3-phosphoethanolamine [cytosol] + H+ [cytosol] + octadecenoate (18:1(9Z)) [cytosol] + 4.2735 enzyme_LPLPS1AGPE1819Z_rev
   Genes: Cre06.g262400 or Cre03.g164350 or Cre10.g425100

52. phospholipase D (18:1(9Z)/18:4(5Z,9Z,12Z,15Z))
   H2O [cytosol] + phosphatidylethanolamine (18:1(9Z)/18:4(5Z,9Z,12Z,15Z)) [cytosol] + 4.2735 enzyme_PLPSD1819Z1845Z9Z12Z15Z → Ethanolamine [cytosol] + H+ [cytosol] + 1-(9Z)-octadecenoyl,2-(5Z,9Z,12Z,15Z)-octadecatetraenoyl-sn-glycerol 3-phosphate [cytosol] + 4.2735 enzyme_PLPSD1819Z1845Z9Z12Z15Z_rev
   Genes: Cre13.g591900

53. phospholipase D (18:1(9Z)/18:3(5Z,12Z,15Z))
   H2O [cytosol] + phosphatidylethanolamine (18:1(9Z)/18:3(5Z,9Z,12Z)) [cytosol] + 4.2735 enzyme_PLPSD1819Z1835Z9Z12Z → Ethanolamine [cytosol] + H+ [cytosol] + 1-(9Z)-octadecenoyl,2-(5Z,9Z,12Z)-octadecatrienoyl-sn-glycerol 3-phosphate [cytosol] + 4.2735 enzyme_PLPSD1819Z1835Z9Z12Z_rev
   Genes: Cre13.g591900

54. phospholipase D (18:1(9Z)/18:2(9Z,12Z))
   H2O [cytosol] + phosphatidylethanolamine (18:1(9Z)/18:2(9Z,12Z)) [cytosol] + 4.2735 enzyme_PLPSD1819Z1829Z12Z → Ethanolamine [cytosol] + H+ [cytosol] + 1-(9Z)-octadecenoyl,2-(9Z,12Z)-octadecadienoyl-sn-glycerol 3-phosphate [cytosol] + 4.2735 enzyme_PLPSD1819Z1829Z12Z_rev
   Genes: Cre13.g591900

55. ATP:glycerone phosphotransferase, EC 2.7.1.121
   ATP [cytosol] + Dihydroxyacetone [cytosol] + 4.2735 enzyme_DHAPT → ADP [cytosol] + Dihydroxyacetone phosphate [cytosol] + H+ [cytosol] + 4.2735 enzyme_DHAPT_rev
   Genes: Cre13.g607450

56. glycerol-3-phosphate dehydrogenase (FAD)
   Dihydroxyacetone phosphate [cytosol] + FADH2 [cytosol] + 4.2735 enzyme_G3PD3 → FAD [cytosol] + Glycerol 3-phosphate [cytosol] + 4.2735 enzyme_G3PD3_rev
   Genes: Cre13.g577450

57. 1-acylglycerophosphoethanolamine O-acyltransferase (18:2(9Z,12Z)/18:3(5Z,12Z,15Z))
   1-Acyl-sn-glycero-3-phosphoethanolamine (18:2(9Z,12Z)) [cytosol] + pinolenyl-coa [cytosol] + 4.2735 enzyme_1AGPEAT1829Z12Z1835Z9Z12Z → CoA [cytosol] + phosphatidylethanolamine (18:2(9Z,12Z)/18:3(5Z,9Z,12Z)) [cytosol] + 4.2735 enzyme_1AGPEAT1829Z12Z1835Z9Z12Z_rev
   Genes: Cre17.g707300 or Cre03.g182650 or Cre12.g537641 or Cre10.g460350 or Cre05.g248150

58. phospholipase A2 (18:2(9Z,12Z)/18:3(5Z,12Z,15Z))
   H2O [cytosol] + phosphatidylethanolamine (18:2(9Z,12Z)/18:3(5Z,9Z,12Z)) [cytosol] + 4.2735 enzyme_PLPSA21829Z12Z1835Z9Z12Z → 1-Acyl-sn-glycero-3-phosphoethanolamine (18:2(9Z,12Z)) [cytosol] + H+ [cytosol] + pinolenic acid (18:3(5Z,9Z,12Z)) [cytosol] + 4.2735 enzyme_PLPSA21829Z12Z1835Z9Z12Z_rev
   Genes: Cre02.g095000 or Cre10.g425100

59. lysophospholipase (18:2(9Z,12Z))
   1-Acyl-sn-glycero-3-phosphoethanolamine (18:2(9Z,12Z)) [cytosol] + H2O [cytosol] + 4.2735 enzyme_LPLPS1AGPE1829Z12Z → sn-Glycero-3-phosphoethanolamine [cytosol] + H+ [cytosol] + linoleic acid (all cis C18:2) n-6 [cytosol] + 4.2735 enzyme_LPLPS1AGPE1829Z12Z_rev
   Genes: Cre06.g262400 or Cre03.g164350 or Cre10.g425100

60. phospholipase D (18:2(9Z,12Z)/18:3(5Z,12Z,15Z))
   H2O [cytosol] + phosphatidylethanolamine (18:2(9Z,12Z)/18:3(5Z,9Z,12Z)) [cytosol] + 4.2735 enzyme_PLPSD1829Z12Z1835Z9Z12Z → Ethanolamine [cytosol] + H+ [cytosol] + 1-(9Z,12Z)-octadecadienoyl,2-(5Z,9Z,12Z)-octadecatrienoyl-sn-glycerol 3-phosphate [cytosol] + 4.2735 enzyme_PLPSD1829Z12Z1835Z9Z12Z_rev
   Genes: Cre13.g591900

Genes: Cre17.g707300, Cre03.g182650, Cre12.g537641, Cre10.g460350, Cre05.g248150, Cre10.g419800, Cre12.g489050, Cre03.g186200, Cre06.g291600, Cre12.g538450, Cre16.g683850, Cre16.g683900, Cre17.g699850, Cre03.g203600, Cre06.g262400, Cre03.g164350, Cre10.g425100, Cre12.g539000, Cre02.g095106, Cre13.g604700, Cre03.g162601, Cre02.g095000, Cre13.g591900, Cre01.g038250, Cre13.g577450, Cre13.g607450

Subsystem: Glycerophospholipid metabolism